Terpenoid backbone biosynthesis - Stutzerimonas stutzeri DSM 10701
KEGG pathway psj00900
Organism: Stutzerimonas stutzeri DSM 10701 (Prokaryotes > Bacteria > other Gammaproteobacteria > Stutzerimonas)
The steps and any description are KEGG's general ones. This genome's genes are matched to them by orthology.
Class: Metabolism > Metabolism of terpenoids and polyketides

[C5 isoprenoid biosynthesis, non-mevalonate pathway (module M00096, complete in this genome)]
1) D-Glyceraldehyde 3-phosphate + Pyruvate <=> 1-Deoxy-D-xylulose 5-phosphate. Pyruvate + D-Glyceraldehyde 3-phosphate <=> 1-Deoxy-D-xylulose 5-phosphate + CO2 (R05636, EC 2.2.1.7). Catalysed by 1-deoxy-D-xylulose-5-phosphate synthase: PSJM300_15875.
2) 1-Deoxy-D-xylulose 5-phosphate => 2-C-Methyl-D-erythritol 4-phosphate. 2-C-Methyl-D-erythritol 4-phosphate + NADP+ <=> 1-Deoxy-D-xylulose 5-phosphate + NADPH + H+ (R05688, EC 1.1.1.267). Catalysed by 1-deoxy-D-xylulose-5-phosphate reductoisomerase: PSJM300_13965.
3) 2-C-Methyl-D-erythritol 4-phosphate => 4-(Cytidine 5'-diphospho)-2-C-methyl-D-erythritol. 2-C-Methyl-D-erythritol 4-phosphate + CTP <=> 4-(Cytidine 5'-diphospho)-2-C-methyl-D-erythritol + Diphosphate (R05633, EC 2.7.7.60). Catalysed by 2-C-methyl-D-erythritol 4-phosphate cytidylyltransferase: ispD (PSJM300_13885).
4) 4-(Cytidine 5'-diphospho)-2-C-methyl-D-erythritol => 2-Phospho-4-(cytidine 5'-diphospho)-2-C-methyl-D-erythritol. 4-(Cytidine 5'-diphospho)-2-C-methyl-D-erythritol + ATP <=> 2-Phospho-4-(cytidine 5'-diphospho)-2-C-methyl-D-erythritol + ADP (R05634, EC 2.7.1.148). Catalysed by 4-diphosphocytidyl-2-C-methyl-D-erythritol kinase: ipk (PSJM300_14760).
5) 2-Phospho-4-(cytidine 5'-diphospho)-2-C-methyl-D-erythritol => 2-C-Methyl-D-erythritol 2,4-cyclodiphosphate. 2-Phospho-4-(cytidine 5'-diphospho)-2-C-methyl-D-erythritol <=> 2-C-Methyl-D-erythritol 2,4-cyclodiphosphate + CMP (R05637, EC 4.6.1.12). Catalysed by 2-C-methyl-D-erythritol 2,4-cyclodiphosphate synthase: ispF (PSJM300_13850).
6) 2-C-Methyl-D-erythritol 2,4-cyclodiphosphate => 1-Hydroxy-2-methyl-2-butenyl 4-diphosphate. 2-C-Methyl-D-erythritol 2,4-cyclodiphosphate + 2 Reduced ferredoxin <=> 1-Hydroxy-2-methyl-2-butenyl 4-diphosphate + H2O + 2 Oxidized ferredoxin (R08689, EC 1.17.7.1). Catalysed by (E)-4-hydroxy-3-methylbut-2-enyl-diphosphate synthase: ispG (PSJM300_12900). Alternatively: 1-Hydroxy-2-methyl-2-butenyl 4-diphosphate + H2O + Oxidized flavodoxin <=> 2-C-Methyl-D-erythritol 2,4-cyclodiphosphate + Reduced flavodoxin (R10859, EC 1.17.7.3). Catalysed by (E)-4-hydroxy-3-methylbut-2-enyl-diphosphate synthase: ispG.
7) 1-Hydroxy-2-methyl-2-butenyl 4-diphosphate => Isopentenyl diphosphate. 1-Hydroxy-2-methyl-2-butenyl 4-diphosphate + 2 Reduced ferredoxin + 2 H+ <=> Isopentenyl diphosphate + 2 Oxidized ferredoxin + H2O (R05884, EC 1.17.7.4). Catalysed by 4-hydroxy-3-methylbut-2-en-1-yl diphosphate reductase: ispH (PSJM300_16460).
8) Isopentenyl diphosphate <=> Dimethylallyl diphosphate (R01123, EC 5.3.3.2). Catalysed by isopentenyl-diphosphate Delta-isomerase: PSJM300_02050.

[C10-C20 isoprenoid biosynthesis, bacteria (module M00364, complete in this genome)]
1) Dimethylallyl diphosphate + Isopentenyl diphosphate => Geranyl diphosphate. Dimethylallyl diphosphate + Isopentenyl diphosphate <=> Diphosphate + Geranyl diphosphate (R01658, EC 2.5.1.1). Catalysed by geranylgeranyl diphosphate synthase, type II: PSJM300_15870.
2) Geranyl diphosphate + Isopentenyl diphosphate => trans,trans-Farnesyl diphosphate. Geranyl diphosphate + Isopentenyl diphosphate <=> Diphosphate + trans,trans-Farnesyl diphosphate (R02003, EC 2.5.1.10). Catalysed by geranylgeranyl diphosphate synthase, type II: PSJM300_15870.
3) trans,trans-Farnesyl diphosphate + Isopentenyl diphosphate => Geranylgeranyl diphosphate. trans,trans-Farnesyl diphosphate + Isopentenyl diphosphate <=> Diphosphate + Geranylgeranyl diphosphate (R02061, EC 2.5.1.29). Catalysed by geranylgeranyl diphosphate synthase, type II: PSJM300_15870.

[Further reactions]
- Acetyl-CoA <=> Acetoacetyl-CoA. 2 Acetyl-CoA <=> CoA + Acetoacetyl-CoA (R00238, EC 2.3.1.9). Catalysed by acetyl-CoA C-acetyltransferase: PSJM300_09940, PSJM300_19085.
- trans-Anhydromevalonate 5-phosphate => Isopentenyl phosphate. trans-Anhydromevalonate 5-phosphate <=> Isopentenyl phosphate + CO2 (R12895, EC 4.1.1.126). Catalysed by flavin prenyltransferase: PSJM300_15760.
- 1-Hydroxy-2-methyl-2-butenyl 4-diphosphate => Dimethylallyl diphosphate. Dimethylallyl diphosphate + 2 Oxidized ferredoxin + H2O <=> 1-Hydroxy-2-methyl-2-butenyl 4-diphosphate + 2 Reduced ferredoxin + 2 H+ (R08210, EC 1.17.7.4). Catalysed by 4-hydroxy-3-methylbut-2-en-1-yl diphosphate reductase: ispH.
- trans,trans-Farnesyl diphosphate => di-trans,poly-cis-Undecaprenyl diphosphate. trans,trans-Farnesyl diphosphate + 8 Isopentenyl diphosphate <=> di-trans,poly-cis-Undecaprenyl diphosphate + 8 Diphosphate (R06447, EC 2.5.1.31). Catalysed by undecaprenyl diphosphate synthase: PSJM300_13975.
- trans,trans-Farnesyl diphosphate => all-trans-Octaprenyl diphosphate. trans,trans-Farnesyl diphosphate + 5 Isopentenyl diphosphate <=> all-trans-Octaprenyl diphosphate + 5 Diphosphate (R09248, EC 2.5.1.90). Catalysed by octaprenyl-diphosphate synthase: PSJM300_16520.

[Modules complete in this genome]
- C10-C20 isoprenoid biosynthesis, bacteria (M00364)
- C5 isoprenoid biosynthesis, non-mevalonate pathway (M00096)
